KEGGMatrix (TheMEMOLab/SalmonMicrobialGenomeAtlas_SMGA): Tyrosine metabolism
Organism: an organism or community that the file does not name
100 reactions.
The model file names no subsystems; reactions are grouped by the subsystem or pathway that their identifiers have in BiGG, VMH, KEGG or MetaCyc, so a group may be only a fragment of its pathway.

1. Iodide:hydrogen-peroxide oxidoreductase
   h2o2 + 2 3,5-Diiodo-L-tyrosine ⇌ 2 H2O + 2-Aminoacrylate + L-Thyroxine  (cytosol)

2. Iodide:hydrogen-peroxide oxidoreductase
   h2o2 + 3,5-Diiodo-L-tyrosine + 3-Iodo-L-tyrosine ⇌ 2 H2O + 2-Aminoacrylate + Triiodothyronine  (cytosol)

3. 3-Hydroxyphenylacetate,NADH:oxygen oxidoreductase (3-hydroxylating)
   O2 + H+ + NADH + 3-Hydroxyphenylacetate ⇌ H2O + NAD+ + Homoprotocatechuate  (cytosol)

4. 4-hydroxyphenylacetate,NADH:oxygen oxidoreductase (3-hydroxylating)
   O2 + H+ + NADH + 4-Hydroxyphenylacetate ⇌ H2O + NAD+ + Homoprotocatechuate  (cytosol)

5. 3,4-Dihydroxyphenylacetaldehyde:NAD+ oxidoreductase
   H2O + NAD+ + 3,4-Dihydroxyphenylacetaldehyde ⇌ H+ + NADH + Homoprotocatechuate  (cytosol)

6. 3,4-Dihydroxyphenylacetaldehyde:NADP+ oxidoreductase
   H2O + NADP+ + 3,4-Dihydroxyphenylacetaldehyde ⇌ H+ + NADPH + Homoprotocatechuate  (cytosol)

7. 3,4-Dihydroxyphenylacetate:oxygen 2,3-oxidoreductase (decyclizing)
   O2 + Homoprotocatechuate ⇌ 5-Carboxymethyl-2-hydroxymuconic semialdehyde  (cytosol)

8. 5-carboxymethyl-2-hydroxymuconic-semialdehyde:NAD+ oxidoreductase
   H2O + NAD+ + 5-Carboxymethyl-2-hydroxymuconic semialdehyde ⇌ H+ + NADH + 5-Carboxymethyl-2-hydroxymuconate  (cytosol)

9. 5-Carboxymethyl-2-hydroxymuconate
   5-Carboxymethyl-2-hydroxymuconate ⇌ 5-Carboxy-2-oxohept-3-enedioate  (cytosol)

10. 5-Oxopent-3-ene-1,2,5-tricarboxylate carboxy-lyase
   5-Carboxy-2-oxohept-3-enedioate ⇌ CO2 + 2-Hydroxyhepta-2,4-dienedioate  (cytosol)

11. rxn02885
   2-Oxohept-3-enedioate ⇌ 2-Hydroxyhepta-2,4-dienedioate  (cytosol)

12. 2,4-dihydroxyhept-2-enedioate hydro-lyase
   H2O + 2-Hydroxyhepta-2,4-dienedioate ⇌ 2,4-Dihydroxyhept-2-enedioate  (cytosol)

13. rxn01203
   pyr + Succinic semialdehyde ⇌ 2,4-Dihydroxyhept-2-enedioate  (cytosol)

14. rxn02883
   H2O + 2-Oxohept-3-enedioate ⇌ 2,4-Dihydroxyhept-2-enedioate  (cytosol)

15. 5-Carboxymethyl-2-hydroxymuconic-semialdehyde:NADP+ oxidoreductase
   H2O + NADP+ + 5-Carboxymethyl-2-hydroxymuconic semialdehyde ⇌ H+ + NADPH + 5-Carboxymethyl-2-hydroxymuconate  (cytosol)

16. S-Adenosyl-L-methionine:catechol O-methyltransferase
   amet + Homoprotocatechuate ⇌ S-Adenosyl-L-homocysteine + Homovanillate  (cytosol)

17. 3-Methoxy-4-hydroxyphenylacetaldehyde:NAD+ oxidoreductase
   H2O + NAD+ + 3-Methoxy-4-hydroxyphenylacetaldehyde ⇌ H+ + NADH + Homovanillate  (cytosol)

18. 3-Methoxy-4-hydroxyphenylacetaldehyde:NADP+ oxidoreductase
   H2O + NADP+ + 3-Methoxy-4-hydroxyphenylacetaldehyde ⇌ H+ + NADPH + Homovanillate  (cytosol)

19. S-Adenosyl-L-methionine:tyramine N-methyltransferase
   amet + tym ⇌ S-Adenosyl-L-homocysteine + N-methyltyraminium  (cytosol)

20. rxn02771
   amet + N-methyltyraminium ⇌ S-Adenosyl-L-homocysteine + Hordenine  (cytosol)

21. S-Adenosyl-L-methionine:phenylethanolamine N-methyltransferase
   amet + Arterenol ⇌ S-Adenosyl-L-homocysteine + L-Adrenaline  (cytosol)

22. 4-[(1R)-1-Hydroxy-2-(methylamino)ethyl]-1,2-benzenediol:oxygen
   H2O + O2 + L-Adrenaline ⇌ h2o2 + Methanamine + 3,4-Dihydroxymandelaldehyde  (cytosol)

23. 4-[(1R)-2-Amino-1-hydroxyethyl]-1,2-benzenediol:oxygen
   H2O + O2 + Arterenol ⇌ NH3 + h2o2 + 3,4-Dihydroxymandelaldehyde  (cytosol)

24. 3,4-Dihydroxyphenylethyleneglycol:NAD+ oxidoreductase
   NAD+ + 3,4-Dihydroxyphenylethyleneglycol ⇌ H+ + NADH + 3,4-Dihydroxymandelaldehyde  (cytosol)

25. 3,4-Dihydroxymandelaldehyde:NAD+ oxidoreductase
   H2O + NAD+ + 3,4-Dihydroxymandelaldehyde ⇌ H+ + NADH + 3,4-Dihydroxymandelate  (cytosol)

26. 3,4-Dihydroxymandelaldehyde:NADP+ oxidoreductase
   H2O + NADP+ + 3,4-Dihydroxymandelaldehyde ⇌ H+ + NADPH + 3,4-Dihydroxymandelate  (cytosol)

27. S-Adenosyl-L-methionine:catechol O-methyltransferase
   amet + 3,4-Dihydroxymandelate ⇌ S-Adenosyl-L-homocysteine + 3-Methoxy-4-hydroxymandelate  (cytosol)

28. 3-Methoxy-4-hydroxyphenylglycolaldehyde:NAD+ oxidoreductase
   H2O + NAD+ + 3-Methoxy-4-hydroxyphenylglycolaldehyde ⇌ H+ + NADH + 3-Methoxy-4-hydroxymandelate  (cytosol)

29. 3-Methoxy-4-hydroxyphenylglycolaldehyde:NADP+ oxidoreductase
   H2O + NADP+ + 3-Methoxy-4-hydroxyphenylglycolaldehyde ⇌ H+ + NADPH + 3-Methoxy-4-hydroxymandelate  (cytosol)

30. S-Adenosyl-L-methionine:catechol O-methyltransferase
   amet + Arterenol ⇌ S-Adenosyl-L-homocysteine + L-Normetanephrine  (cytosol)

31. S-Adenosyl-L-methionine:catechol O-methyltransferase
   amet + L-Adrenaline ⇌ S-Adenosyl-L-homocysteine + L-Metanephrine  (cytosol)

32. L-Metanephrine:oxygen oxidoreductase (deaminating)
   H2O + O2 + L-Metanephrine ⇌ h2o2 + Methanamine + 3-Methoxy-4-hydroxyphenylglycolaldehyde  (cytosol)

33. L-Normetanephrine:oxygen oxidoreductase (deaminating)
   H2O + O2 + L-Normetanephrine ⇌ NH3 + h2o2 + 3-Methoxy-4-hydroxyphenylglycolaldehyde  (cytosol)

34. S-Adenosyl-L-methionine:catechol O-methyltransferase
   amet + dopa ⇌ S-Adenosyl-L-homocysteine + 3-Methoxytyramine  (cytosol)

35. 3-Methoxytyramine:oxygen oxidoreductase (deaminating)
   H2O + O2 + 3-Methoxytyramine ⇌ NH3 + h2o2 + 3-Methoxy-4-hydroxyphenylacetaldehyde  (cytosol)

36. S-Adenosyl-L-methionine:catechol O-methyltransferase
   amet + 3,4-Dihydroxyphenylethyleneglycol ⇌ S-Adenosyl-L-homocysteine + 3-Methoxy-4-hydroxyphenylethyleneglycol  (cytosol)

37. 4-chlorophenylacetate,NADH:oxygen oxidoreductase (3,4-hydroxylating,
   O2 + H+ + NADH + 4-Chlorophenylacetate ⇌ NAD+ + Cl- + Homoprotocatechuate  (cytosol)

38. 4-Hydroxyphenyllactate:NADP+ oxidoreductase
   NADP+ + 3 4 Hydroxyphenyl lactate C9H9O4 ⇌ H+ + 3-(4-Hydroxyphenyl)pyruvate + NADPH  (cytosol)

39. 4-Hydroxyphenylpyruvate:oxygen oxidoreductase (decarboxylating)
   O2 + 2 3-(4-Hydroxyphenyl)pyruvate ⇌ 2 CO2 + 2 4-Hydroxyphenylacetate  (cytosol)

40. 4-hydroxyphenylacetate,NADH:oxygen oxidoreductase (1-hydroxylating)
   O2 + H+ + NADH + 4-Hydroxyphenylacetate ⇌ H2O + NAD+ + Homogentisate  (cytosol)

41. 4-hydroxyphenylacetate,NADPH:oxygen oxidoreductase (1-hydroxylating)
   O2 + H+ + 4-Hydroxyphenylacetate + NADPH ⇌ H2O + NADP+ + Homogentisate  (cytosol)

42. rxn01824
   O2 + NADPH + Homogentisate ⇌ H2O + CO2 + H+ + NADP+ + Gentisate aldehyde  (cytosol)

43. rxn01826
   O2 + Homogentisate ⇌ H2O + CO2 + Gentisate aldehyde  (cytosol)

44. Gentisate aldehyde:NAD+ oxidoreductase
   H2O + NAD+ + Gentisate aldehyde ⇌ H+ + NADH + Gentisate  (cytosol)

45. Gentisate carboxy-lyase
   Gentisate ⇌ CO2 + hqn  (cytosol)

46. Gentisate:oxygen 1,2-oxidoreductase (decyclizing)
   O2 + Gentisate ⇌ Maleylpyruvate  (cytosol)

47. 3-Maleylpyruvate cis-trans-isomerase
   Maleylpyruvate ⇌ 3-Fumarylpyruvate  (cytosol)

48. 3-Fumarylpyruvate acylhydrolase
   H2O + 3-Fumarylpyruvate ⇌ pyr + fum  (cytosol)

49. 4-Fumarylacetoacetate fumarylhydrola
   fum + acac ⇌ H2O + Fumarylacetoacetate  (cytosol)

50. 4-Maleylacetoacetate cis-trans-isomerase
   4-Maleylacetoacetate ⇌ Fumarylacetoacetate  (cytosol)

51. L-Tyrosine phenol-lyase (deaminating)
   H2O + L-Tyrosine ⇌ NH3 + pyr + Phenol  (cytosol)

52. L-tyrosine:pyruvate aminotransferase
   pyr + L-Tyrosine ⇌ 3-(4-Hydroxyphenyl)pyruvate + L-Alanine  (cytosol)

53. L-Tyrosine:oxygen oxidoreductase (deaminating)
   H2O + O2 + L-Tyrosine ⇌ NH3 + h2o2 + 3-(4-Hydroxyphenyl)pyruvate  (cytosol)

54. 4-hydroxyphenylpyruvate carboxy-lyase
   3-(4-Hydroxyphenyl)pyruvate ⇌ CO2 + 4-Hydroxyphenylacetaldehyde  (cytosol)

55. Tyramine:oxygen oxidoreductase(deaminating)(flavin-containing)
   H2O + O2 + tym ⇌ NH3 + h2o2 + 4-Hydroxyphenylacetaldehyde  (cytosol)

56. 4-Hydroxyphenylacetaldehyde:NAD+ oxidoreductase
   H2O + NAD+ + 4-Hydroxyphenylacetaldehyde ⇌ H+ + NADH + 4-Hydroxyphenylacetate  (cytosol)

57. 4-Hydroxyphenylacetaldehyde:NADP+ oxidoreductase
   H2O + NADP+ + 4-Hydroxyphenylacetaldehyde ⇌ H+ + 4-Hydroxyphenylacetate + NADPH  (cytosol)

58. 4-Hydroxyphenylacetate:CoA ligase (AMP-forming)
   ATP C10H12N5O13P3 + 4-Hydroxyphenylacetate + CoA ⇌ Diphosphate + AMP C10H12N5O7P + 4-Hydroxyphenylacetyl-CoA  (cytosol)

59. Phenylacetyl-CoA:L-glutamine alpha-N-phenylacetyltransferase
   glu-L + 4-Hydroxyphenylacetyl-CoA ⇌ CoA + p-Hydroxyphenylacetylglutamate  (cytosol)

60. rxn03268
   gly + 4-Hydroxyphenylacetyl-CoA ⇌ CoA + p-Hydroxyphenylacetylglycine  (cytosol)

61. 4-Hydroxyphenylethanol:NAD+ oxidoreductase
   NAD+ + Tyrosol ⇌ H+ + NADH + 4-Hydroxyphenylacetaldehyde  (cytosol)

62. 3-(4-Hydroxyphenyl)pyruvate keto-enol-isomerase
   3-(4-Hydroxyphenyl)pyruvate ⇌ 4-Hydroxy-enol-phenylpyruvate  (cytosol)

63. rxn01920
   h2o2 + Gentisate ⇌ H2O + O2 + Gentisate aldehyde  (cytosol)

64. Homogentisate:oxygen 1,2-oxidoreductase (decyclizing)
   O2 + Homogentisate ⇌ 4-Maleylacetoacetate  (cytosol)

65. L-Dopachrome delta7-delta2-isomerase
   L-Dopachrome ⇌ DHICA  (cytosol)

66. 5,6-Dihydroxyindole-2-carboxylate:oxygen oxidoreductase
   O2 + 2 DHICA ⇌ 2 H2O + 2 5,6-Indolequinone-2-carboxylic acid  (cytosol)

67. R06612
   5,6-Indolequinone-2-carboxylic acid ⇌ Eumelanin  (cytosol)

68. R04886
   O2 + Indole-5,6-quinone ⇌ H2O + Eumelanin  (cytosol)

69. L-Dopachrome:oxygen oxidoreductase
   L-Dopachrome ⇌ CO2 + DHI  (cytosol)

70. 5,6-Dihydroxyindole:oxygen oxidoreductase
   O2 + 2 DHI ⇌ 2 H2O + 2 Indole-5,6-quinone  (cytosol)

71. Iodide:hydrogen-peroxide oxidoreductase
   3,5-Diiodo-L-tyrosine + Iodine c ⇌ I2 + 3-Iodo-L-tyrosine  (cytosol)

72. Iodide:hydrogen-peroxide oxidoreductase
   Iodine c + 3-Iodo-L-tyrosine ⇌ L-Tyrosine + I2  (cytosol)

73. 1,2-Benzenediol:oxygen oxidoreductase
   O2 + 2 L-Tyrosine ⇌ 2 3,4-Dihydroxy-L-phenylalanine  (cytosol)

74. 1,2-Benzenediol:oxygen oxidoreductase
   O2 + 2 3,4-Dihydroxy-L-phenylalanine ⇌ 2 H2O + 2 L-dopaquinone  (cytosol)

75. L-Tyrosine,L-dopa:oxygen oxidoreductase
   O2 + L-Tyrosine ⇌ H2O + L-dopaquinone  (cytosol)

76. rxn11972
   L-dopaquinone ⇌ 2-Carboxy-2,3-dihydro-5,6-dihydroxyindole  (cytosol)

77. rxn02609
   3,4-Dihydroxy-L-phenylalanine + L-Dopachrome ⇌ L-dopaquinone + 2-Carboxy-2,3-dihydro-5,6-dihydroxyindole  (cytosol)

78. R08848
   L-dopaquinone + L-Cysteine ⇌ Cysteinyldopa  (cytosol)

79. R08849
   Cysteinyldopa ⇌ Phaeomelanin  (cytosol)

80. L-Tyrosine:oxygen oxidoreductase
   O2 + L-Tyrosine ⇌ H2O + 3,4-Dihydroxy-L-phenylalanine  (cytosol)

81. L-Tyrosine,tetrahydrobiopterin:oxygen oxidoreductase
   O2 + L-Tyrosine + Tetrahydrobiopterin ⇌ H2O + 3,4-Dihydroxy-L-phenylalanine + 6,7-Dihydrobiopterin  (cytosol)

82. 3,4-Dihydroxy-L-phenylalanine:oxygen 4,5-oxidoreductase
   O2 + 3,4-Dihydroxy-L-phenylalanine ⇌ 4-(L-Alanin-3-yl)-2-hydroxy-cis,cis-muconate 6-semialdehyde  (cytosol)

83. 3,4-Dihydroxy-L-phenylalanine:oxygen 4,5-oxidoreductase
   H+ + NADH + Stizolobate ⇌ NAD+ + 4-(L-Alanin-3-yl)-2-hydroxy-cis,cis-muconate 6-semialdehyde  (cytosol)

84. 3,4-Dihydroxy-L-phenylalanine:oxygen 4,5-oxidoreductase
   H+ + NADPH + Stizolobate ⇌ NADP+ + 4-(L-Alanin-3-yl)-2-hydroxy-cis,cis-muconate 6-semialdehyde  (cytosol)

85. 3,4-Dihydroxy-L-phenylalanine:oxygen 2,3-oxidoreductase
   O2 + 3,4-Dihydroxy-L-phenylalanine ⇌ 5-(L-Alanin-3-yl)-2-hydroxy-cis,cis-muconate 6-semialdehyde  (cytosol)

86. 3,4-Dihydroxy-L-phenylalanine:oxygen 2,3-oxidoreductase
   H+ + NADH + Stizolobinate ⇌ NAD+ + 5-(L-Alanin-3-yl)-2-hydroxy-cis,cis-muconate 6-semialdehyde  (cytosol)

87. 3,4-Dihydroxy-L-phenylalanine:oxygen 2,3-oxidoreductase
   H+ + NADPH + Stizolobinate ⇌ NADP+ + 5-(L-Alanin-3-yl)-2-hydroxy-cis,cis-muconate 6-semialdehyde  (cytosol)

88. 3,4-Dihydroxy-L-phenylalanine:2-oxoglutarate aminotransferase
   akg + 3,4-Dihydroxy-L-phenylalanine ⇌ glu-L + 3-(3,4-Dihydroxyphenyl)pyruvate  (cytosol)

89. 4-Hydroxyphenyllactate:NAD+ oxidoreductase
   NAD+ + 3-(3,4-Dihydroxyphenyl)lactate ⇌ H+ + NADH + 3-(3,4-Dihydroxyphenyl)pyruvate  (cytosol)

90. 3-Hydroxy-L-tyrosine carboxy-lyase
   3,4-Dihydroxy-L-phenylalanine ⇌ CO2 + dopa  (cytosol)

91. 3,4-Dihydroxyphenetylamine,ascorbate:oxygen oxidoreductase
   O2 + ascb-L + dopa ⇌ H2O + Dehydroascorbate + Arterenol  (cytosol)

92. 4-(2-Aminoethyl)-1,2-benzenediol:oxygen
   H2O + O2 + dopa ⇌ NH3 + h2o2 + 3,4-Dihydroxyphenylacetaldehyde  (cytosol)

93. 3,4-Dihydroxy-L-phenylalanine:oxygen 4,5-oxidoreductase
   O2 + 3,4-Dihydroxy-L-phenylalanine ⇌ 4-(L-Alanin-3-yl)-2-hydroxy-cis,cis-muconate 6-semialdehyde  (cytosol)

94. 3,4-dihydroxy-L-phenylalanine ammonia-lyase(3,4-dihydroxyphenylpropanoate-forming)
   H+ + NADH + 3,4-Dihydroxy-L-phenylalanine ⇌ NH3 + NAD+ + Dihydrocaffeic acid  (cytosol)

95. R08847
   Dihydrocaffeic acid ⇌ 3-(3,4-Dihydroxyphenyl)lactate  (cytosol)

96. Caffeoyl-CoA:3-(3,4-dihydroxyphenyl)lactate 2'-O-caffeoyltransferase
   Caffeoyl-CoA + 3-(3,4-Dihydroxyphenyl)lactate ⇌ CoA + Rosmarinate  (cytosol)

97. L-Tyrosine carboxy-lyase
   L-Tyrosine ⇌ CO2 + tym  (cytosol)

98. L-Tyrosine ammonia-lyase
   L-Tyrosine ⇌ NH3 + 4-Coumarate  (cytosol)

99. L-Tyrosine 2,3-aminomutase
   L-Tyrosine ⇌ beta-Tyrosine  (cytosol)

100. rxn11646
   udpg + Tyrosol ⇌ UDP C9H11N2O12P2 + Salidroside  (cytosol)